Path2Models BMID000000140315: Glycolysis / Gluconeogenesis
Organism: Buchnera aphidicola subsp. Acyrthosiphon pisum (strain JF98)
20 reactions and 22 genes.
The model assigns no subsystems; reactions are grouped by the KEGG pathway of their KEGG reaction, so a group may be only a fragment of its pathway. Arrows are two-way because the pipeline did not curate directions.

1. D-glyceraldehyde-3-phosphate:NAD+ oxidoreductase (phosphorylating) (MNXR2549_i), EC 1.2.1.12, 1.2.1.13, 1.2.1.59
   H(+) + NADH(2-) + 3-phosphonato-D-glyceroyl phosphate(4-) <=> D-glyceraldehyde 3-phosphate + NAD(+) + phosphate  (intracellular)
   Genes: CWU_01935 or MetaCyc_BU298_MONOMER

2. D-glyceraldehyde-3-phosphate aldose-ketose-isomerase (MNXR5115_i), EC 5.3.1.1
   glycerone phosphate <=> D-glyceraldehyde 3-phosphate  (intracellular)
   Genes: CWU_01990 or MetaCyc_BU307_MONOMER

3. D-glyceraldehyde-3-phosphate:NADP+ oxidoreductase (phosphorylating) (MNXR2550_i), EC 1.2.1.13, 1.2.1.59
   H(+) + 3-phosphonato-D-glyceroyl phosphate(4-) + NADPH <=> NADP(+) + D-glyceraldehyde 3-phosphate + phosphate  (intracellular)
   Genes: CWU_01935

4. D-fructose-1,6-bisphosphate D-glyceraldehyde-3-phosphate-lyase (glycerone-phosphate-forming) (MNXR2184_i), EC 4.1.2.13
   D-fructofuranose 1,6-bisphosphate(4-) <=> D-glyceraldehyde 3-phosphate + glycerone phosphate  (intracellular)
   Genes: MetaCyc_BU451_MONOMER

5. enzyme N6-(dihydrolipoyl)lysine:NAD+ oxidoreductase (MNXR60456_i), EC 1.8.1.4
   H(+) + NADH(2-) + Enzyme N6-(lipoyl)lysine <=> dihydrolipoylprotein + NAD(+)  (intracellular)
   Genes: CWU_01325 or CWU_01955 or CWU_01960 or CWU_01320

6. acetyl-CoA:enzyme N6-(dihydrolipoyl)lysine S-acetyltransferase (MNXR15075_i), EC 2.3.1.12
   dihydrolipoylprotein + acetyl-CoA(4-) <=> CoA + [Dihydrolipoyllysine-residue acetyltransferase] S-acetyldihydrolipoyllysine  (intracellular)
   Genes: CWU_01320 or CWU_01325

7. R03270 (MNXR59470_i), EC 1.2.4.1
   H(+) + [Dihydrolipoyllysine-residue acetyltransferase] S-acetyldihydrolipoyllysine + Thiamine diphosphate <=> 2-Hydroxyethyl-ThPP + Enzyme N6-(lipoyl)lysine  (intracellular)
   Genes: CWU_01320 or CWU_01325

8. pyruvate:thiamin diphosphate acetaldehydetransferase (decarboxylating) (MNXR59103_i), EC 1.2.4.1, 2.2.1.6, 4.1.1.1
   H(+) + H(+) + pyruvate + Thiamine diphosphate <=> CO(2) + 2-Hydroxyethyl-ThPP  (intracellular)
   Genes: CWU_01470 or CWU_01320 or CWU_01325

9. pyruvate:ferredoxin 2-oxidoreductase (CoA-acetylating) (MNXR56605_i), EC 1.2.7.-, 1.2.7.1
   H(+) + CO(2) + reduced ferredoxin + acetyl-CoA(4-) <=> CoA + oxidized ferredoxin + pyruvate  (intracellular)
   Genes: CWU_01320 or CWU_01325

10. ATP:pyruvate 2-O-phosphotransferase (MNXR4545_i), EC 2.7.1.40
   pyruvate + ATP <=> H(+) + ADP + phosphoenolpyruvate  (intracellular)
   Genes: CWU_02085 or MetaCyc_BU319_MONOMER

11. 2-phospho-D-glycerate hydro-lyase (phosphoenolpyruvate-forming) (MNXR1898_i), EC 4.2.1.11
   H2O + phosphoenolpyruvate <=> 2-phospho-D-glycerate  (intracellular)
   Genes: CWU_02690 or MetaCyc_BU417_MONOMER

12. 2-Phospho-D-glycerate 2,3-phosphomutase (MNXR4195_i), EC 5.4.2.1, 5.4.2.4
   3-phospho-D-glycerate <=> 2-phospho-D-glycerate  (intracellular)
   Genes: CWU_01965 or MetaCyc_BU304_MONOMER

13. Protein-N(pai)-phosphohistidine:sugar N(pai)-phosphotransferase (MNXR15929_i), EC 2.7.1.69
   2 H(+) + arbutin 6-phosphate + Protein histidine <=> hydroquinone O-beta-D-glucopyranoside + Protein N(pi)-phospho-L-histidine  (intracellular)
   Genes: CWU_00370

14. Protein-N(pai)-phosphohistidine:sugar N(pai)-phosphotransferase (MNXR15133_i), EC 2.7.1.69
   2 H(+) + alpha-D-glucose 6-phosphate(2-) + Protein histidine <=> D-glucopyranose + Protein N(pi)-phospho-L-histidine  (intracellular)
   Genes: CWU_00370 or CWU_02310

15. Protein-N(pai)-phosphohistidine:sugar N(pai)-phosphotransferase (MNXR59641_i), EC 2.7.1.69
   2 H(+) + salicin-6-phosphate + Protein histidine <=> salicin + Protein N(pi)-phospho-L-histidine  (intracellular)
   Genes: CWU_00370

16. ATP:D-fructose-6-phosphate 1-phosphotransferase (MNXR39694_i), EC 2.7.1.11
   H(+) + D-fructofuranose 1,6-bisphosphate(4-) + ADP <=> ATP + beta-D-fructofuranose 6-phosphate(2-)  (intracellular)
   Genes: MetaCyc_BU305_MONOMER

17. alpha-D-Glucose 6-phosphate ketol-isomerase (MNXR35757_i), EC 5.3.1.9
   beta-D-fructofuranose 6-phosphate(2-) <=> alpha-D-glucose 6-phosphate(2-)  (intracellular)
   Genes: CWU_03695 or MetaCyc_BU573_MONOMER

18. alpha-D-Glucose 6-phosphate ketol-isomerase (MNXR6501_i), EC 5.1.3.15, 5.3.1.9
   alpha-D-glucose 6-phosphate(2-) <=> beta-D-glucose 6-phosphate(2-)  (intracellular)
   Genes: CWU_03695

19. D-glucose-6-phosphate aldose-ketose-isomerase (MNXR31472_i), EC 5.3.1.9
   beta-D-fructofuranose 6-phosphate(2-) <=> beta-D-glucose 6-phosphate(2-)  (intracellular)
   Genes: CWU_03695 or MetaCyc_BU573_MONOMER

20. ATP:3-phospho-D-glycerate 1-phosphotransferase (MNXR4189_i), EC 2.7.2.3
   3-phosphonato-D-glyceroyl phosphate(4-) + ADP <=> 3-phospho-D-glycerate + ATP  (intracellular)
   Genes: MetaCyc_BU450_MONOMER

Genes: CWU_01320, CWU_01325, CWU_02085, MetaCyc_BU319_MONOMER, CWU_02690, MetaCyc_BU417_MONOMER, CWU_01965, MetaCyc_BU304_MONOMER, CWU_01935, MetaCyc_BU298_MONOMER, CWU_01990, MetaCyc_BU307_MONOMER, CWU_00370, CWU_02310, CWU_03695, MetaCyc_BU573_MONOMER, CWU_01955, CWU_01960, CWU_01470, MetaCyc_BU305_MONOMER, MetaCyc_BU450_MONOMER, MetaCyc_BU451_MONOMER